One subsystem of Setaria_italica_SEED_model (dengxiao01/model_contorl), a genome-scale metabolic model of Setaria italica: 3 reactions and 10 genes.
The model file names no subsystems; reactions are grouped by the subsystem or pathway that their identifiers have in BiGG, VMH, KEGG or MetaCyc, so a group may be only a fragment of its pathway.

1. fatty-acid--CoA ligase (decanoate), peroxisomal, EC 6.2.1.3
   ATP + CoA + Decanoate -> PPi + AMP + H+ + Decanoyl-CoA  (stroma_0)
   Genes: Si026044m or Si026088m or Si006033m or Si000590m or Si021398m or Si009525m or Si009520m or Si000602m or Si029063m or Si026038m

2. fatty-acid--CoA ligase (decanoate), peroxisomal, EC 6.2.1.3
   ATP + CoA + Decanoate -> PPi + AMP + H+ + Decanoyl-CoA  (endoplasmic_Reticulum_0)
   Genes: Si026044m or Si026088m or Si006033m or Si000590m or Si021398m or Si009525m or Si009520m or Si000602m or Si029063m or Si026038m

3. fatty-acid--CoA ligase (decanoate), peroxisomal, EC 6.2.1.3
   ATP + CoA + Decanoate -> PPi + AMP + H+ + Decanoyl-CoA  (peroxisome_0)
   Genes: Si026044m or Si026088m or Si006033m or Si000590m or Si021398m or Si009525m or Si009520m or Si000602m or Si029063m or Si026038m

Genes: Si026044m, Si026088m, Si006033m, Si000590m, Si021398m, Si009525m, Si009520m, Si000602m, Si029063m, Si026038m

Subsystem: fatty acid salvage